AGORA2 Escherichia coli 2788150: Pentose and glucuronate interconversions
Organism: Escherichia coli 2788150
29 reactions and 48 genes.

reaction | equation | compartment | EC | gene rule | PMID
2-dehydro-3-deoxy-D-pentonate aldolase | 2-Dehydro-3-deoxy-L-pentonate ⇌ glycolaldehyde + Pyruvate | cytosol | - | WP_001198699.1 | -
2-Dehydro-3-deoxy-D-fuconate glycolaldehyde | 2-Dehydro-3-deoxy-D-fuconate ⇌ (R)-lactaldehyde + Pyruvate | cytosol | - | WP_001198699.1 | -
lacaldehyde reductase (R-propane-1,2-diol forming) | H+ + (R)-lactaldehyde + NADH ⇌ (R)-propane-1,2-diol + NAD+ | cytosol | 1.1.1.77 | EC2788150_RS11025 or WP_001721725.1 | -
arabinose-5-phosphate isomerase | D-ribulose 5-phosphate(2-) ⇌ D-Arabinose 5-phosphate | cytosol | 5.3.1.13 | EC2788150_RS08605 or EC2788150_RS10800 | -
ATP:D-arabinose 5-phosphotransferase | D-Arabinose + ATP ⇌ ADP + D-Arabinose 5-phosphate + H+ | cytosol | - | EC2788150_RS06130 | -
altronate hydrolase | D-Altronate → 2-Dehydro-3-deoxy-D-gluconate + H2O | cytosol | 4.2.1.7 | EC2788150_RS09135 or WP_001721853.1 | -
2-dehydro-3-deoxygluconokinase | 2-Dehydro-3-deoxy-D-gluconate + ATP → 2-Dehydro-3-deoxy-D-gluconate 6-phosphate + ADP + H+ | cytosol | 2.7.1.178, 2.7.1.45 | EC2788150_RS07125 | -
2-deoxy-D-gluconate 3-dehydrogenase | 2-Dehydro-3-deoxy-D-gluconate + NAD+ ⇌ 2,5-Diketo-3-deoxy-D-gluconate + H+ + NADH | cytosol | - | WP_000603518.1 or EC2788150_RS10805 | -
L-arabinose isomerase | L-arabinose ⇌ L-Ribulose | cytosol | 5.3.1.4 | (WP_000151734.1 or EC2788150_RS24495) or (EC2788150_RS14385 or EC2788150_RS16715 or WP_001170701.1) | -
2-deoxy-D-gluconate 3-dehydrogenase | 2-Deoxy-D-gluconate + NAD+ ⇌ 3-Dehydro-2-deoxy-D-gluconate + H+ + NADH | cytosol | - | WP_000603518.1 or EC2788150_RS10805 | -
D ribose aldose ketose isomerase | D-ribose ⇌ D-ribulose | cytosol | - | EC2788150_RS18260 | -
L-Galactono-1,4-lactone:oxygen 3-oxidoreductase | L-Galactono-1,4-lactone + O2 ⇌ L-ascorbate + Hydrogen peroxide + H+ | cytosol | - | WP_000853969.1 | -
D-Galactono-1,4-lactone hydroxyacylhydrolase | gamma-D-Galactonolactone + H2O ⇌ D-Galactonate + H+ | cytosol | - | WP_000635545.1 | -
ATP:D-galacturonate 1-phosphotransferase | ATP + D-Galacturonate ⇌ ADP + D-Galacturonate 1-phosphate | cytosol | - | WP_001295424.1 | -
glucuronate isomerase (D-glucuronate) | D-glucuronate ⇌ D-Fructuronate | cytosol | 5.3.1.12 | EC2788150_RS09130 or WP_001666745.1 | -
Mannonate oxidoreductase | D-Mannonate + NAD+ ⇌ D-Fructuronate + H+ + NADH | cytosol | 1.1.1.57 | (EC2788150_RS16965 or EC2788150_RS02715 or WP_000527753.1) or WP_000208194.1 | -
glucuronate isomerase (D-galacturonate) | D-Galacturonate ⇌ D-Tagaturonate | cytosol | 5.3.1.12 | WP_001666745.1 or EC2788150_RS09130 | -
tagaturonate reductase | D-Altronate + NAD+ ⇌ H+ + NADH + D-Tagaturonate | cytosol | 1.1.1.58 | EC2788150_RS17100 or WP_000854624.1 | -
3-keto-L-gulonate 6-phosphate decarboxylase | 3-keto-L-gulonate-6-phosphate + H+ → CO2 + L-Xylulose 5-phosphate | cytosol | 4.1.1.85 | EC2788150_RS03700 | -
L-ribulose-5-phosphate 3-epimerase | L-Ribulose 5-phosphate ⇌ L-Xylulose 5-phosphate | cytosol | 5.1.3.22, 5.-.-.- | 1116017.3.3638_38.peg | -
D-mannonate hydrolyase | D-Mannonate → 2-Dehydro-3-deoxy-D-gluconate + H2O | cytosol | 4.2.1.8 | EC2788150_RS02720 or WP_000438591.1 | -
ATP:D-ribulose-5-phosphate 1-phosphotransferase | ATP + D-ribulose 5-phosphate(2-) ⇌ ADP + H+ + D-Ribulose 1,5-bisphosphate | cytosol | 2.7.1.19 | WP_001274680.1 or EC2788150_RS02355 | -
L-ribulose-phosphate 4-epimerase | L-Ribulose 5-phosphate ⇌ D-xylulose 5-phosphate(2-) | cytosol | 5.1.3.4 | WP_001170846.1 or EC2788150_RS24500 or WP_000888668.1 | -
Rhamnulokinase | ATP + L-xylulose ⇌ ADP + H+ + L-Xylulose 1-phosphate | cytosol | 2.7.1.5 | WP_001722006.1 or EC2788150_RS05110 | -
UDP-glucose 4,6-hydro-lyase (UDP-4-dehydro-6-deoxy-D-glucose-forming) | UDPglucose ⇌ H2O + UDP-4-dehydro-6-deoxy-D-glucose | cytosol | - | EC2788150_RS02720 or WP_000438591.1 | -
UDPglucoseNAD+ oxidoreductase | H2O + 2 NAD+ + UDPglucose ⇌ 3 H+ + 2 NADH + UDP-D-glucuronate | cytosol | 1.1.1.22 | WP_000704856.1 or EC2788150_RS14475 | -
xylose isomerase | aldehydo-D-xylose ⇌ D-xylulose | cytosol | 5.3.1.5 | (EC2788150_RS06905 or WP_001721884.1 or WP_001480646.1 or WP_001149592.1) or (WP_000790009.1 or EC2788150_RS04540) | -
3-Dehydro-L-gulonate:NAD+ 2-oxidoreductase | 3-dehydro-L-gulonate + NADP+ ⇌ (4R,5S)-4,5,6-trihydroxy-2,3-dioxohexanoate + H+ + NADPH | cytosol | 1.1.1.130 | EC2788150_RS06860 or EC2788150_RS06860 | -
2,3 dioxo-L-gulonate reductase | (4R,5S)-4,5,6-trihydroxy-2,3-dioxohexanoate + H+ + NADH → 3-dehydro-L-gulonate + NAD+ | cytosol | 1.1.1.- | EC2788150_RS06860 or EC2788150_RS06860 | -

Genes: WP_001198699.1, EC2788150_RS06860, EC2788150_RS08605, EC2788150_RS10800, EC2788150_RS09135, WP_001721853.1, EC2788150_RS06130, WP_000151734.1, EC2788150_RS24495, EC2788150_RS14385, EC2788150_RS16715, WP_001170701.1, EC2788150_RS07125, WP_000603518.1, EC2788150_RS10805, EC2788150_RS18260, WP_000853969.1, WP_000635545.1, WP_001295424.1, EC2788150_RS09130, WP_001666745.1, EC2788150_RS03700, EC2788150_RS11025, WP_001721725.1, EC2788150_RS16965, EC2788150_RS02715, WP_000527753.1, WP_000208194.1, EC2788150_RS02720, WP_000438591.1, WP_001274680.1, EC2788150_RS02355, 1116017.3.3638_38.peg, WP_001170846.1, EC2788150_RS24500, WP_000888668.1, WP_001722006.1, EC2788150_RS05110, EC2788150_RS17100, WP_000854624.1, WP_000704856.1, EC2788150_RS14475, EC2788150_RS06905, WP_001721884.1, WP_001480646.1, WP_001149592.1, WP_000790009.1, EC2788150_RS04540